output_orthofinder_from_CFT073 (PaulineGHG/aucomana): folate transformations I
Organism: an organism or community that the file does not name
5 reactions and 5 genes.

- a 5-methyltetrahydrofolate + NAD(P)+ <=> a 5,10-methylenetetrahydrofolate + NAD(P)H + H+ in the cytosol. 5,10-methylenetetrahydrofolate reductase, encoded by UTI89_C4531.
- glycine + a tetrahydrofolate + NAD+ <=> a 5,10-methylenetetrahydrofolate + ammonium + CO2 + NADH in the cytosol. Glycine cleavage system H protein, encoded by UTI89_C3289.
- L-serine + a tetrahydrofolate <=> a 5,10-methylenetetrahydrofolate + glycine + H2O in the cytosol. Serine hydroxymethyltransferase, encoded by UTI89_C2870.
- an N10-formyltetrahydrofolate + H2O => a tetrahydrofolate + formate + H+ in the cytosol. Formyltetrahydrofolate deformylase, encoded by UTI89_C1428.
- L-homocysteine + a 5-methyltetrahydrofolate => L-methionine + a tetrahydrofolate in the cytosol. 5-methyltetrahydrofolate--homocysteine methyltransferase, encoded by UTI89_C4577.